Purine synthesis in Escherichia coli FVEC1412
Subsystem of AGORA2 Escherichia coli FVEC1412, a genome-scale metabolic model of Escherichia coli FVEC1412, version 2.01. It holds 13 reactions and 14 genes.

reaction | equation | compartment | EC | gene rule | PMID
ADSL1r: adenylsuccinate lyase | N6-(1,2-Dicarboxyethyl)-AMP <=> AMP + Fumarate | cytosol | 4.3.2.2 | (ECGG_RS15355 or WP_000423742.1) or (ECGG_RS15355 or WP_000423742.1) | -
ADSL2r: adenylosuccinate lyase | (S)-2-[5-Amino-1-(5-phospho-D-ribosyl)imidazole-4-carboxamido]succinate <=> 5-Amino-1-(5-Phospho-D-ribosyl)imidazole-4-carboxamide + Fumarate | cytosol | 4.3.2.2 | (WP_000423742.1 or ECGG_RS15355) or (ECGG_RS15355 or WP_000423742.1) | -
AICART: Phosphoribosylaminoimidazolecarboxamide Formyltransferase | 10-Formyltetrahydrofolate + 5-Amino-1-(5-Phospho-D-ribosyl)imidazole-4-carboxamide <=> 5-Formamido-1-(5-phospho-D-ribosyl)imidazole-4-carboxamide + 5,6,7,8-Tetrahydrofolate | cytosol | 2.1.2.3 | 656380.3.5141_12.peg | -
IMPC: IMP Cyclohydrolase | H2O + IMP <=> 5-Formamido-1-(5-phospho-D-ribosyl)imidazole-4-carboxamide | cytosol | 2.1.2.3, 3.5.4.10 | 656380.3.5141_12.peg | -
GLUPRT: Glutamine Phosphoribosyldiphosphate Amidotransferase | L-glutamine + H2O + 5-Phospho-alpha-D-ribose 1-diphosphate => L-glutamate + Diphosphate + 5-Phospho-beta-D-ribosylamine | cytosol | 2.4.2.14 | 656380.3.2411.peg | -
PRAGS: phosphoribosylglycinamide synthetase | ATP + Glycine + 5-Phospho-beta-D-ribosylamine => ADP + N1-(5-Phospho-D-ribosyl)glycinamide + H+ + phosphate | cytosol | 6.3.4.13 | 656380.3.5140.peg | -
GARFTi: phosphoribosylglycinamide formyltransferase, irreversible | 10-Formyltetrahydrofolate + N1-(5-Phospho-D-ribosyl)glycinamide => N2-Formyl-N1-(5-phospho-D-ribosyl)glycinamide + H+ + 5,6,7,8-Tetrahydrofolate | cytosol | 2.1.2.2 | 656380.3.2575_3.peg or 656380.3.3294_4.peg | -
PRFGS: Phosphoribosylformylglycinamidine Synthase | ATP + N2-Formyl-N1-(5-phospho-D-ribosyl)glycinamide + L-glutamine + H2O => ADP + 2-(Formamido)-N1-(5-phospho-D-ribosyl)acetamidine + L-glutamate + H+ + phosphate | cytosol | 6.3.5.3 | 656380.3.2641_5_6.peg or 656380.3.2641_5_6.peg | -
PRAIS: phosphoribosylaminoimidazole synthase | ATP + 2-(Formamido)-N1-(5-phospho-D-ribosyl)acetamidine => ADP + 5-amino-1-(5-phospho-D-ribosyl)imidazole + 2 H+ + phosphate | cytosol | 6.3.3.1 | 656380.3.2574_8.peg | -
AIRC4: Phosphoribosylaminoimidazole carboxylase | 5-amino-1-(5-phospho-D-ribosyl)imidazole + ATP + Bicarbonate => 5-amino-1-(5-phospho-D-ribosyl)imidazole-4-carboxylate + ADP + H+ + phosphate | cytosol | 4.1.1.21 | 656380.3.774_9.peg | -
PRASCSi: phosphoribosylaminoimidazolesuccinocarboxamide synthase | 5-amino-1-(5-phospho-D-ribosyl)imidazole-4-carboxylate + L-aspartate + ATP => (S)-2-[5-Amino-1-(5-phospho-D-ribosyl)imidazole-4-carboxamido]succinate + ADP + H+ + phosphate | cytosol | 6.3.2.6 | 656380.3.2550_10.peg | -
GART: GAR transformylase-T | ATP + Formate + N1-(5-Phospho-D-ribosyl)glycinamide => ADP + N2-Formyl-N1-(5-phospho-D-ribosyl)glycinamide + H+ + phosphate | cytosol | 2.1.2.- | ECGG_RS11235 or WP_000173461.1 | -
INSK: Insosine Kinase | ATP + Inosine => ADP + H+ + IMP | cytosol | 2.7.1.73 | ECGG_RS19185 | -

Genes: ECGG_RS15355, WP_000423742.1, 656380.3.5141_12.peg, 656380.3.774_9.peg, 656380.3.2575_3.peg, 656380.3.3294_4.peg, ECGG_RS11235, WP_000173461.1, 656380.3.2411.peg, ECGG_RS19185, 656380.3.5140.peg, 656380.3.2574_8.peg, 656380.3.2550_10.peg, 656380.3.2641_5_6.peg